Path2Models BMID000000141532: Reactions with no subsystem (part 1 of 5)
Organism: Coxiella burnetii (strain Dugway 5J108-111)
666 reactions and 340 genes.

1. Cystathionine L-homocysteine-lyase (deaminating), EC 4.4.1.8
   H2O + cystathionine <=> homocysteine zwitterion + NH4(+) + pyruvate  (intracellular)
   Genes: CBUD_2126

2. MNXR20390_i, EC 2.1.2.10
   a [glycine-cleavage complex H protein] N6-aminomethyldihydrolipoyl-L-lysine + (6S)-5,6,7,8-tetrahydrofolate <=> a [glycine-cleavage complex H protein] N6-dihydrolipoyl-L-lysine + NH4(+) + (6R)-5,10-methylenetetrahydrofolate  (intracellular)
   Genes: MetaCyc_GJTP_1737_MONOMER or MetaCyc_GJTP_309_MONOMER

3. MNXR23378_i, EC 1.8.1.4
   H(+) + NADH(2-) + a [glycine-cleavage complex H protein] N6-lipoyl-L-lysine <=> a [glycine-cleavage complex H protein] N6-dihydrolipoyl-L-lysine + NAD(+)  (intracellular)

4. pyruvate:NAD+ 2-oxidoreductase (CoA-acetylating), EC 1.2.1.-, 1.2.1.51, 1.2.4.1, 1.8.1.4, 2.3.1.12
   CoA + pyruvate + NAD(+) <=> NADH(2-) + CO(2) + acetyl-CoA(4-)  (intracellular)
   Genes: CBUD_0649 or CBUD_0650 or CBUD_0651 or CBUD_0700 or CBUD_0706 or CBUD_0707 or CBUD_1612 or CBUD_1613 or CBUD_1614 or MetaCyc_GJTP_1706_MONOMER

5. Acetyl-CoA:carbon-dioxide ligase (ADP-forming), EC 6.4.1.2
   acetyl-CoA(4-) + Carboxybiotin-carboxyl-carrier protein <=> malonyl-CoA(5-) + Holo-[carboxylase]  (intracellular)
   Genes: CBUD_0276 or CBUD_0277 or CBUD_0474 or CBUD_0957

6. biotin-carboxyl-carrier-protein:carbon-dioxide ligase (ADP-forming), EC 6.3.4.14
   ATP + bicarbonate + Holo-[carboxylase] <=> Carboxybiotin-carboxyl-carrier protein + ADP + phosphate  (intracellular)
   Genes: CBUD_0276 or CBUD_0277 or CBUD_0474 or CBUD_0957

7. MNXR22346_i, EC 3.1.2.-
   H2O + 3-[(3aS,4S,5R,7aS)-5-hydroxy-7a-methyl-1-oxo-octahydro-1H-inden-4-yl]-3-oxopropanoyl-CoA <=> H(+) + 3-[(3aS,4S,5R,7aS)-5-hydroxy-7a-methyl-1-oxo-octahydro-1H-indene-4-carboxylate + acetyl-CoA(4-)  (intracellular)

8. TDPFUCACTRANS-RXN.c, EC 2.3.1.-, 2.3.1.210
   H(+) + CoA + dTDP-4-acetamido-4,6-dideoxy-D-galactose <=> dTDP-4-amino-4,6-dideoxy-D-galactose + acetyl-CoA(4-)  (intracellular)

9. dTDP-4-amino-4,6-dideoxy-D-galactose:2-oxoglutarate aminotransferase, EC 2.6.1.-, 2.6.1.59
   dTDP-4-amino-4,6-dideoxy-D-galactose + 2-oxoglutarate <=> dTDP-4-dehydro-6-deoxy-alpha-D-glucose + L-glutamate  (intracellular)
   Genes: MetaCyc_GJTP_954_MONOMER

10. MNXR37834_i
   H2O + GDP-4-dehydro-6-deoxy-alpha-D-mannose(2-) + L-glutamate <=> 2 H(+) + GDP-D-perosamine + 2-oxoglutarate  (intracellular)
   Genes: MetaCyc_GJTP_954_MONOMER

11. 2-Oxoglutarate dehydrogenase complex, EC 1.2.1.52, 1.2.4.2, 1.8.1.4, 2.3.1.61
   CoA + 2-oxoglutarate + NAD(+) <=> NADH(2-) + CO(2) + succinyl-CoA(5-)  (intracellular)
   Genes: CBUD_0594 or CBUD_0595 or CBUD_1612

12. 2-oxoglutarate:[dihydrolipoyllysine-residue succinyltransferase]-lipoyllysine 2-oxidoreductase (decarboxylating, acceptor-succinylating), EC 1.2.4.2
   2 H(+) + 2-oxoglutarate + Enzyme N6-(lipoyl)lysine <=> CO(2) + [Dihydrolipoyllysine-residue succinyltransferase] S-succinyldihydrolipoyllysine  (intracellular)
   Genes: CBUD_0594 or CBUD_0595 or CBUD_1612

13. MNXR37316_i, EC 2.3.1.41
   a 3-oxo-cis-Δ9-hexadecenoyl-[acp] + CO(2) + holo-[acyl-carrier protein] <=> a cis-Δ7-tetradecenoyl-[acp] + a malonyl-[acp]  (intracellular)

14. MNXR20967_i, EC 1.3.1.10
   H(+) + a trans-Δ3-cis-Δ7-tetradecenoyl-[acp] + NADPH <=> a cis-Δ7-tetradecenoyl-[acp] + NADP(+)  (intracellular)

15. MNXR64031_i, EC 1.1.1.100
   H(+) + a cis,cis-delta13,25-3-oxo-C44:2-[acp] + NADPH <=> a cis,cis-delta13,25-3-hydroxyC44:2-[acp] + NADP(+)  (intracellular)
   Genes: MetaCyc_GJTP_160_MONOMER or MetaCyc_GJTP_760_MONOMER or MetaCyc_GJTP_1675_MONOMER or MetaCyc_GJTP_2316_MONOMER

16. MNXR64012_i, EC 1.1.1.100
   H(+) + a cis-delta19-3-oxo-C38:1-[acp] + NADPH <=> a cis-delta19-3-hydroxyC38:1-[acp] + NADP(+)  (intracellular)

17. MNXR64043_i, EC 1.1.1.100
   H(+) + a cis-delta21-3-oxo-C40:1-[acp] + NADPH <=> a cis-delta21-3-hydroxyC40:1-[acp] + NADP(+)  (intracellular)

18. MNXR23882_i, EC 1.1.1.100
   H(+) + NADPH + a 3-oxo-palmitoyl-[acp] <=> an (R)-3-hydroxypalmitoyl-[acp] + NADP(+)  (intracellular)

19. MNXR20008_i, EC 4.2.1.59
   H2O + a trans hexadecenoyl-[acp] <=> an (R)-3-hydroxypalmitoyl-[acp]  (intracellular)

20. MNXR64021_i, EC 1.1.1.100
   H(+) + a cis-delta11-3-oxo-C30:1-[acp] + NADPH <=> a cis-delta11-3-hydroxyC30:1-[acp] + NADP(+)  (intracellular)

21. MNXR64035_i, EC 1.1.1.100
   H(+) + a cis-delta9-3-oxo-C28:1-[acp] + NADPH <=> a cis-delta9-3-hydroxyC28:1-[acp] + NADP(+)  (intracellular)

22. MNXR64079_i, EC 1.1.1.100
   H(+) + a cis,cis-delta17,29-3-oxo-C48:2-[acp] + NADPH <=> a cis,cis-delta17,29-3-hydroxyC48:2-[acp] + NADP(+)  (intracellular)
   Genes: MetaCyc_GJTP_160_MONOMER or MetaCyc_GJTP_760_MONOMER or MetaCyc_GJTP_1675_MONOMER or MetaCyc_GJTP_2316_MONOMER

23. MNXR63284_i, EC 1.1.1.36
   H(+) + NADPH + acetoacetyl-CoA <=> (R)-3-hydroxybutanoyl-CoA(4-) + NADP(+)  (intracellular)
   Genes: MetaCyc_GJTP_1675_MONOMER

24. MNXR21807_i, EC 1.1.1.-
   H(+) + avenastenone + NADPH <=> NADP(+) + avenasterol  (intracellular)

25. MNXR62505_i, EC 1.1.1.-
   H(+) + episterone + NADPH <=> NADP(+) + episterol  (intracellular)

26. MNXR63308_i, EC 1.3.3.-
   2 H(+) + 5-dehydro episterol <=> episterol  (intracellular)

27. MNXR21797_i, EC 1.1.1.-
   H(+) + cycloeucalenone + NADPH <=> cycloeucalenol + NADP(+)  (intracellular)

28. MNXR23222_i, EC 1.3.1.-
   H(+) + dioxygen + NADPH + 24-epi-campesterol <=> brassicasterol + 2 H2O + NADP(+)  (intracellular)

29. MNXR63223_i, EC 1.3.1.-
   2 H2O + NADP(+) + phytosterol <=> H(+) + sitosterol + dioxygen + NADPH  (intracellular)

30. MNXR22592_i
   H(+) + Δ24-25-sitosterol + NADPH <=> sitosterol + NADP(+)  (intracellular)

31. MNXR22593_i, EC 1.3.1.-
   H(+) + crinosterol + NADPH <=> campesterol + NADP(+)  (intracellular)

32. MNXR22797_i, EC 1.3.-.-
   H(+) + NADPH + 24-methyldesmosterol <=> campesterol + NADP(+)  (intracellular)

33. MNXR5632_i, EC 1.1.1.-, 1.1.1.42
   H(+) + oxalatosuccinate(3-) + NADPH <=> D-threo-isocitrate(3-) + NADP(+)  (intracellular)
   Genes: MetaCyc_GJTP_1370_MONOMER

34. MNXR444_i, EC 4.2.1.3
   H2O + cis-aconitate(3-) <=> D-threo-isocitrate(3-)  (intracellular)
   Genes: MetaCyc_GJTP_306_MONOMER

35. RXN-14047
   citrate <=> D-threo-isocitrate(3-)  (intracellular)
   Genes: MetaCyc_GJTP_306_MONOMER

36. MNXR3069_i, EC 1.1.1.42
   D-threo-isocitrate(3-) + NADP(+) <=> CO(2) + 2-oxoglutarate + NADPH  (intracellular)
   Genes: MetaCyc_GJTP_1370_MONOMER

37. L-glutamate:ferredoxin oxidoreductase (deaminating), EC 1.4.7.1
   3 H(+) + NH4(+) + 2 reduced ferredoxin + 2-oxoglutarate <=> 2 oxidized ferredoxin + H2O + L-glutamate  (intracellular)
   Genes: MetaCyc_GJTP_1373_MONOMER

38. MNXR61480_i, EC 1.2.7.3
   CO(2) + 2 reduced ferredoxin + succinyl-CoA <=> CoA + 2 oxidized ferredoxin + 2-oxoglutarate  (intracellular)

39. MNXR19607_i, EC 1.2.4.2
   2 H(+) + a [2-oxoglutarate dehydrogenase E2 protein] N6-lipoyl-L-lysine + 2-oxoglutarate <=> a [2-oxoglutarate dehydrogenase E2 protein] N6-S-succinyldihydrolipoyl-L-lysine + CO(2)  (intracellular)
   Genes: MetaCyc_GJTP_633_MONOMER

40. MNXR63852_i, EC 2.3.1.61
   H(+) + a [2-oxoglutarate dehydrogenase E2 protein] N6-dihydrolipoyl-L-lysine + succinyl-CoA <=> CoA + a [2-oxoglutarate dehydrogenase E2 protein] N6-S-succinyldihydrolipoyl-L-lysine  (intracellular)
   Genes: MetaCyc_GJTP_634_MONOMER

41. MNXR64033_i, EC 2.3.1.41
   a cis-delta7-C26:1-[acp] + a malonyl-[acp] <=> a cis-delta9-3-oxo-C28:1-[acp] + CO(2) + holo-[acyl-carrier protein]  (intracellular)

42. MNXR38095_i, EC 2.3.1.129
   UDP-N-acetyl-alpha-D-glucosamine(2-) + an (3R)-3-hydroxymyristoyl-[acp] <=> UDP-3-O-[(3R)-3-hydroxytetradecanoyl]-N-acetyl-alpha-D-glucosamine + holo-[acyl-carrier protein]  (intracellular)
   Genes: MetaCyc_GJTP_668_MONOMER

43. MNXR38093_i, EC 2.3.1.191
   H(+) + UDP-2,3-bis(3-hydroxytetradecanoyl)-D-glucosamine(2-) + holo-[acyl-carrier protein] <=> UDP-3-O-[(3R)-3-hydroxytetradecanoyl]-D-glucosamine(1-) + an (3R)-3-hydroxymyristoyl-[acp]  (intracellular)
   Genes: MetaCyc_GJTP_666_MONOMER

44. MNXR23879_i, EC 4.2.1.59
   H2O + a trans tetradec-2-enoyl-[acp] <=> an (3R)-3-hydroxymyristoyl-[acp]  (intracellular)
   Genes: MetaCyc_GJTP_165_MONOMER or MetaCyc_GJTP_667_MONOMER

45. MNXR23878_i, EC 1.1.1.100
   H(+) + NADPH + a 3-oxo-myristoyl-[acp] <=> NADP(+) + an (3R)-3-hydroxymyristoyl-[acp]  (intracellular)

46. MNXR63314_i, EC 1.3.1.21
   2 NADPH + 5-dehydro episterol <=> 24-methylenecholesterol + 2 NADP(+)  (intracellular)
   Genes: MetaCyc_GJTP_1329_MONOMER

47. MNXR22591_i
   24-methyldesmosterol <=> 24-methylenecholesterol  (intracellular)

48. MNXR22589_i, EC 1.3.1.21
   5-dehydroavenasterol + 2 NADPH <=> isofucosterol + 2 NADP(+)  (intracellular)
   Genes: MetaCyc_GJTP_1329_MONOMER

49. MNXR22590_i
   isofucosterol <=> Δ24-25-sitosterol  (intracellular)

50. MNXR22342_i, EC 1.1.1.145
   H(+) + NADPH + 3-[(3aS,4S,7aS)-7a-methyl-1,5-dioxo-octahydro-1H-inden-4-yl]propanoyl-CoA <=> 5-hydroxy-3-[(3aS,4S,5R,7aS)-7a-methyl-1,5-dioxo-octahydro-1H-inden-4-yl]propanoyl-CoA + NADP(+)  (intracellular)

51. MNXR62680_i, EC 1.3.99.-
   AH2 + (2E)-3-[(3aS,4S,5R,7aS)-5-hydroxy-7a-methyl-1-oxo-octahydro-1H-inden-4-yl]prop-2-enoyl-CoA <=> 5-hydroxy-3-[(3aS,4S,5R,7aS)-7a-methyl-1,5-dioxo-octahydro-1H-inden-4-yl]propanoyl-CoA + an oxidized electron acceptor  (intracellular)

52. succinate:acceptor oxidoreductase, EC 1.3.99.1
   AH2 + fumarate(2-) <=> succinate(2-) + an oxidized electron acceptor  (intracellular)
   Genes: CBUD_0590 or CBUD_0591 or CBUD_0592 or CBUD_0593 or MetaCyc_GJTP_629_MONOMER or MetaCyc_GJTP_630_MONOMER or MetaCyc_GJTP_631_MONOMER or MetaCyc_GJTP_632_MONOMER

53. MNXR57578_i, EC 4.1.99.19
   2 H(+) + 2-iminoacetate + 5'-deoxyadenosine + L-methionine zwitterion + 4-methylphenol + an oxidized electron acceptor <=> S-adenosyl-L-methionine + AH2 + L-tyrosine zwitterion  (intracellular)

54. MNXR62055_i, EC 1.14.-.-
   H2O + 3-demethylubiquinol-8 + an oxidized electron acceptor <=> 5-methoxy-2-methyl-3-octaprenylhydroquinone + AH2 + dioxygen  (intracellular)
   Genes: MetaCyc_GJTP_2137_MONOMER

55. MNXR36762_i, EC 2.1.1.201
   H(+) + 5-methoxy-2-methyl-3-octaprenylhydroquinone + S-adenosyl-L-homocysteine <=> S-adenosyl-L-methionine + 6-methoxy-2-octaprenylhydroquinone  (intracellular)
   Genes: MetaCyc_GJTP_2225_MONOMER

56. MNXR36761_i, EC 1.14.13.-
   H2O + NADP(+) + 6-methoxy-2-octaprenylhydroquinone <=> H(+) + 2-methoxy-6-(all-trans-octaprenyl)phenol + dioxygen + NADPH  (intracellular)
   Genes: MetaCyc_GJTP_2138_MONOMER

57. MNXR63907_i, EC 1.10.3.10
   8 H(+) + 2 H2O + 2 L-glutamine residue <=> 8 H(+) + 2 an ubiquinol + dioxygen  (intracellular)
   Genes: MetaCyc_GJTP_1062_MONOMER

58. MNXR61470_i, EC 1.5.5.1
   a reduced electron-transfer flavoprotein + L-glutamine residue <=> an ubiquinol + an oxidized electron-transfer flavoprotein  (intracellular)
   Genes: MetaCyc_GJTP_1291_MONOMER

59. MNXR21696_i, EC 2.1.1.64
   H(+) + an ubiquinol + S-adenosyl-L-homocysteine <=> S-adenosyl-L-methionine + a demethylated ubiquinol  (intracellular)
   Genes: MetaCyc_GJTP_1826_MONOMER

60. MNXR57577_i, EC 4.1.99.17
   3 H(+) + 5'-deoxyadenosine + formate + L-methionine zwitterion + 4-amino-2-methyl-5-phosphonatomethylpyrimidine(2-) + carbon monoxide <=> S-adenosyl-L-methionine + 5-amino-1-(5-phosphonato-D-ribosyl)imidazol-3-ium  (intracellular)
   Genes: MetaCyc_GJTP_1845_MONOMER

61. MNXR49698_i, EC 2.1.1.-
   S-adenosyl-L-homocysteine + a methylated methyl acceptor <=> S-adenosyl-L-methionine + a demethylated methyl acceptor  (intracellular)

62. S-adenosyl-L-methionine:tRNA 5-methylaminomethyl-2-thiouridine methyltransferase, EC 2.1.1.61
   H(+) + S-adenosyl-L-homocysteine + tRNA containing 5-methylaminomethyl-2-thiouridylate <=> S-adenosyl-L-methionine + a tRNA containing 5-aminomethyl-2-thiouridine  (intracellular)
   Genes: MetaCyc_GJTP_1318_MONOMER

63. MNXR57390_i, EC 2.1.1.176
   H(+) + 5-methylcytosine967 in 16S rRNA + S-adenosyl-L-homocysteine <=> cytosine967 in 16S rRNA + S-adenosyl-L-methionine  (intracellular)
   Genes: MetaCyc_GJTP_222_MONOMER

64. MNXR35271_i, EC 2.1.1.64
   H(+) + S-adenosyl-L-homocysteine + ubiquinol-9 <=> S-adenosyl-L-methionine + 3-demethylubiquinol-9  (intracellular)
   Genes: MetaCyc_GJTP_1826_MONOMER

65. MNXR23718_i, EC 2.1.1.64
   H(+) + ubiquinol-7 + S-adenosyl-L-homocysteine <=> S-adenosyl-L-methionine + 3-demethylubiquinol-7  (intracellular)
   Genes: MetaCyc_GJTP_1826_MONOMER

66. MNXR1632_i, EC 2.1.1.64
   H(+) + S-adenosyl-L-homocysteine + ubiquinol-8 <=> S-adenosyl-L-methionine + 3-demethylubiquinol-8  (intracellular)

67. MNXR13760_i, EC 2.1.1.64
   H(+) + S-adenosyl-L-homocysteine + ubiquinol-6 <=> S-adenosyl-L-methionine + 3-demethylubiquinol-6  (intracellular)
   Genes: MetaCyc_GJTP_1826_MONOMER

68. MNXR23725_i, EC 2.1.1.64
   H(+) + S-adenosyl-L-homocysteine + ubiquinol-10 <=> S-adenosyl-L-methionine + 3-demethylubiquinol-10  (intracellular)

69. MNXR49040_i, EC 2.8.1.6
   H(+) + biotin + 2 5'-deoxyadenosine + 2 L-methionine zwitterion + an unsulfurated sulfur acceptor <=> dethiobiotin(1-) + 2 S-adenosyl-L-methionine + S-sulfanyl-[acceptor]  (intracellular)
   Genes: MetaCyc_GJTP_1102_MONOMER

70. MNXR49860_i, EC 2.8.1.-
   H(+) + S-adenosyl-L-homocysteine + 5'-deoxyadenosine + L-methionine zwitterion + an unsulfurated sulfur acceptor + 2-methylthio-N-6-isopentyl adenosine-37 tRNA <=> 2 S-adenosyl-L-methionine + N-6-isopentyl adenosine-37 tRNA + S-sulfanyl-[acceptor]  (intracellular)
   Genes: MetaCyc_GJTP_1581_MONOMER

71. MNXR49618_i
   an L-cysteine desulfurase + S-sulfanyl-[acceptor] <=> an [L-cysteine desulfurase]-S-sulfanyl-L-cysteine + a sulfur acceptor  (intracellular)
   Genes: MetaCyc_GJTP_1299_MONOMER or MetaCyc_GJTP_1530_MONOMER

72. MNXR22265_i
   AMP + an L-cysteine desulfurase + a thiocarboxy-adenylated-[ThiS-Protein] <=> an [L-cysteine desulfurase]-S-sulfanyl-L-cysteine + a carboxy-adenylated-[ThiS sulfur-carrier protein]  (intracellular)

73. MNXR24160_i, EC 2.8.1.7
   L-cysteine zwitterion + an L-cysteine desulfurase <=> L-alanine zwitterion + an [L-cysteine desulfurase]-S-sulfanyl-L-cysteine  (intracellular)
   Genes: MetaCyc_GJTP_1299_MONOMER or MetaCyc_GJTP_1530_MONOMER

74. MNXR37414_i, EC 2.3.1.47
   H(+) + a pimelyl-[acp] + L-alanine zwitterion <=> 8-amino-7-oxononanoic acid zwitterion + CO(2) + holo-[acyl-carrier protein]  (intracellular)
   Genes: MetaCyc_GJTP_1103_MONOMER

75. MNXR37887_i, EC 3.1.2.14
   H2O + a palmitoyl-[acp] <=> H(+) + palmitate + holo-[acyl-carrier protein]  (intracellular)

76. MNXR37888_i, EC 3.1.2.14
   H2O + a palmitoleoyl-[acp] <=> H(+) + holo-[acyl-carrier protein] + palmitoleate  (intracellular)

77. MNXR63775_i, EC 3.1.2.14
   H2O + a stearoyl-[acp] <=> H(+) + stearate + holo-[acyl-carrier protein]  (intracellular)

78. MNXR36778_i, EC 2.3.1.179
   a 3-oxo-cis-vaccenoyl-[acp] + CO(2) + holo-[acyl-carrier protein] <=> a palmitoleoyl-[acp] + a malonyl-[acp]  (intracellular)

79. MNXR20971_i, EC 1.3.1.10
   H(+) + a trans-Δ3-cis-Δ9-hexadecenoyl-[acp] + NADPH <=> NADP(+) + a palmitoleoyl-[acp]  (intracellular)

80. MNXR37224_i, EC 2.3.1.-
   (KDO)2-(palmitoleoyl)-lipid IVA + holo-[acyl-carrier protein] <=> a palmitoleoyl-[acp] + (KDO)2-lipid IVA  (intracellular)

81. MNXR1551_i, EC 1.3.1.21
   H(+) + NADPH + 7-dehydrodesmosterol <=> NADP(+) + desmosterol  (intracellular)
   Genes: MetaCyc_GJTP_1329_MONOMER

82. MNXR10062_i, EC 1.1.1.270
   H(+) + NADPH + 5α-cholesta-8-en-3-one <=> 5alpha-cholest-8-en-3beta-ol + NADP(+)  (intracellular)

83. MNXR64136_i, EC 1.1.1.170
   CO(2) + NADPH + 5α-cholesta-8-en-3-one <=> 4α-carboxy-5α-cholesta-8-en-3β-ol + NADP(+)  (intracellular)

84. MNXR64135_i
   4α-formyl-5α-cholesta-8-en-3β-ol + dioxygen + NADPH <=> 4α-carboxy-5α-cholesta-8-en-3β-ol + H2O + NADP(+)  (intracellular)

85. MNXR64134_i
   H(+) + 4α-hydroxymethyl-5α-cholesta-8-en-3β-ol + dioxygen + NADPH <=> 4α-formyl-5α-cholesta-8-en-3β-ol + 2 H2O + NADP(+)  (intracellular)

86. MNXR64133_i
   H(+) + dioxygen + 4alpha-methylcholest-8-en-3beta-ol + NADPH <=> 4α-hydroxymethyl-5α-cholesta-8-en-3β-ol + H2O + NADP(+)  (intracellular)

87. MNXR24658_i, EC 1.1.1.270
   H(+) + 4α-methyl-5α-cholesta-8-en-3-one + NADPH <=> 4alpha-methylcholest-8-en-3beta-ol + NADP(+)  (intracellular)

88. MNXR64129_i, EC 1.1.1.170
   4α-carboxy-4β-methyl-5α-cholesta-8-en-3β-ol + NADP(+) <=> 4α-methyl-5α-cholesta-8-en-3-one + CO(2) + NADPH  (intracellular)

89. MNXR21806_i, EC 1.1.1.-
   NADH(2-) + avenastenone + CO(2) <=> 4α-carboxy-stigmasta-7,24(241)-dien-3β-ol + NAD(+)  (intracellular)

90. MNXR21805_i, EC 1.14.13.-
   NADH(2-) + 4α-formyl-stigmasta-7,24(241)-dien-3β-ol + ferricytochrome b5 + dioxygen <=> 4α-carboxy-stigmasta-7,24(241)-dien-3β-ol + ferrocytochrome b5 + H2O + NAD(+)  (intracellular)

91. MNXR21804_i, EC 1.14.13.-
   NADH(2-) + 4α-hydroxymethyl-stigmasta-7,24(241)-dien-3β-ol + ferricytochrome b5 + dioxygen <=> 4α-formyl-stigmasta-7,24(241)-dien-3β-ol + ferrocytochrome b5 + 2 H2O + NAD(+)  (intracellular)

92. MNXR21803_i, EC 1.14.13.-
   NADH(2-) + ferricytochrome b5 + (Z)-24-ethylidenelophenol + dioxygen <=> 4α-hydroxymethyl-stigmasta-7,24(241)-dien-3β-ol + ferrocytochrome b5 + H2O + NAD(+)  (intracellular)

93. MNXR21800_i, EC 1.14.13.-
   NADH(2-) + 4α-formyl-ergosta-7,24(241)-dien-3β-ol + ferricytochrome b5 + dioxygen <=> 4α-carboxy-ergosta-7,24(241)-dien-3β-ol + ferrocytochrome b5 + H2O + NAD(+)  (intracellular)

94. MNXR21801_i, EC 1.1.1.-
   NADH(2-) + episterone + CO(2) <=> 4α-carboxy-ergosta-7,24(241)-dien-3β-ol + NAD(+)  (intracellular)

95. MNXR21799_i, EC 1.14.13.-
   NADH(2-) + 4α-hydroxymethyl-ergosta-7,24(241)-dien-3β-ol + ferricytochrome b5 + dioxygen <=> 4α-formyl-ergosta-7,24(241)-dien-3β-ol + ferrocytochrome b5 + 2 H2O + NAD(+)  (intracellular)

96. MNXR21798_i, EC 1.14.13.-
   NADH(2-) + ferricytochrome b5 + 24-methylidenelophenol + dioxygen <=> 4α-hydroxymethyl-ergosta-7,24(241)-dien-3β-ol + ferrocytochrome b5 + H2O + NAD(+)  (intracellular)

97. MNXR21795_i, EC 1.14.13.-
   NADH(2-) + 4α-formyl,4β,14α-dimethyl-9β,19-cyclo-5α-ergost-24(241)-en-3β-ol + ferricytochrome b5 + dioxygen <=> 4α-carboxy-4β,14α-dimethyl-9β,19-cyclo-5α-ergost-24(241)-en-3β-ol + ferrocytochrome b5 + H2O + NAD(+)  (intracellular)

98. MNXR21796_i, EC 1.1.1.-
   NADH(2-) + cycloeucalenone + CO(2) <=> 4α-carboxy-4β,14α-dimethyl-9β,19-cyclo-5α-ergost-24(241)-en-3β-ol + NAD(+)  (intracellular)

99. MNXR21794_i, EC 1.14.13.-
   NADH(2-) + ferricytochrome b5 + dioxygen + 24-methylenecycloartanol <=> 4α-hydroxymethyl,4β,14α-dimethyl-9β,19-cyclo-5α-ergost-24(241)-en-3β-ol + ferrocytochrome b5 + H2O + NAD(+)  (intracellular)

100. MNXR21793_i, EC 1.14.13.-
   NADH(2-) + 4α-hydroxymethyl,4β,14α-dimethyl-9β,19-cyclo-5α-ergost-24(241)-en-3β-ol + ferricytochrome b5 + dioxygen <=> 4α-formyl,4β,14α-dimethyl-9β,19-cyclo-5α-ergost-24(241)-en-3β-ol + ferrocytochrome b5 + 2 H2O + NAD(+)  (intracellular)

101. MNXR62675_i, EC 1.2.1.-
   H(+) + NADH(2-) + propanoyl-CoA <=> CoA + NAD(+) + propanal  (intracellular)
   Genes: MetaCyc_GJTP_1374_MONOMER

102. MNXR64215_i, EC 1.1.1.-
   H2O + 2 NAD(+) + UDP-N-acetyl-alpha-D-mannosamine <=> 3 H(+) + 2 NADH(2-) + UDP-N-acetyl-beta-D-mannosaminouronate  (intracellular)
   Genes: MetaCyc_GJTP_969_MONOMER

103. MNXR56888_i, EC 2.4.1.180
   H(+) + UDP + beta-D-ManNAcA-(1->4)-alpha-D-GlcNAc-1-diphospho-ditrans,octacis-undecaprenol <=> N-acetyl-D-glucosaminyldiphospho-ditrans,octacis-undecaprenol + UDP-N-acetyl-beta-D-mannosaminouronate  (intracellular)

104. UDP-N-acetyl-D-glucosamine:undecaprenyl-phosphate N-acetyl-D-glucosamine phosphotransferase, EC 2.7.8.33
   UDP-N-acetyl-alpha-D-glucosamine(2-) + ditrans,octacis-undecaprenyl phosphate <=> N-acetyl-D-glucosaminyldiphospho-ditrans,octacis-undecaprenol + UMP(2-)  (intracellular)
   Genes: MetaCyc_GJTP_1615_MONOMER

105. MNXR62269_i, EC 2.7.8.-
   UDP-N-acetylmuramoyl-L-alanyl-D-glutamyl-6-carboxy-L-lysyl-D-alanyl-D-alanine + trans,octacis-decaprenyl phosphate <=> N-acetylmuramoyl-pentapeptide-diphospho-decaprenol + UMP(2-)  (intracellular)
   Genes: MetaCyc_GJTP_2084_MONOMER

106. MNXR62270_i, EC 2.4.1.227
   H(+) + N-acetylglucosamine--N-acetylmuramyl-(pentapeptide) pyrophosphoryl-decaprenol + UDP <=> N-acetylmuramoyl-pentapeptide-diphospho-decaprenol + UDP-N-acetyl-alpha-D-glucosamine(2-)  (intracellular)
   Genes: MetaCyc_GJTP_2076_MONOMER

107. MNXR61584_i, EC 2.4.1.56
   UDP + a N-acetyl-D-glucosaminyl-lipopolysaccharide <=> a lipopolysaccharide + UDP-N-acetyl-alpha-D-glucosamine(2-)  (intracellular)
   Genes: MetaCyc_GJTP_962_MONOMER

108. MNXR63109_i
   H2O + a lipopolysaccharide <=> O-polysaccharide + lipid A-core  (intracellular)
   Genes: MetaCyc_GJTP_364_MONOMER

109. MNXR63909_i
   colanic acid + lipid A-core <=> MLPS + H2O  (intracellular)
   Genes: MetaCyc_GJTP_364_MONOMER

110. MNXR37961_i, EC 2.4.-.-
   H(+) + ADP + lipid A-core <=> ADP-L-glycero-beta-D-manno-heptose + galactosyl-(glucosyl)3-(heptosyl)3-Kdo2-lipid A-bisphosphate  (intracellular)

111. MNXR63881_i, EC 2.4.1.58
   H(+) + UDP + galactosyl-(glucosyl)3-(heptosyl)3-Kdo2-lipid A-bisphosphate <=> UDP-D-glucose(2-) + galactosyl-(glucosyl)2-(heptosyl)3-Kdo2-lipid A-bisphosphate  (intracellular)

112. MNXR63880_i, EC 2.4.1.73
   H(+) + UDP + galactosyl-(glucosyl)2-(heptosyl)3-Kdo2-lipid A-bisphosphate <=> UDP-D-glucose(2-) + galactosyl-glucosyl-(heptosyl)3-Kdo2-lipid A-bisphosphate  (intracellular)

113. MNXR63879_i, EC 2.4.1.44
   H(+) + UDP + galactosyl-glucosyl-(heptosyl)3-Kdo2-lipid A-bisphosphate <=> UDP-alpha-D-galactose + glucosyl-(heptosyl)3-Kdo2-lipid A-bisphosphate  (intracellular)
   Genes: MetaCyc_GJTP_962_MONOMER

114. MNXR37957_i, EC 2.7.1.-
   H(+) + ADP + glucosyl-(heptosyl)3-Kdo2-lipid A-bisphosphate <=> ATP + glucosyl-(heptosyl)3-Kdo2-lipid A-phosphate  (intracellular)

115. MNXR37956_i, EC 2.4.-.-
   H(+) + ADP + glucosyl-(heptosyl)3-Kdo2-lipid A-phosphate <=> ADP-L-glycero-beta-D-manno-heptose + glucosyl-(heptosyl)2-Kdo2-lipid A-phosphate  (intracellular)
   Genes: MetaCyc_GJTP_2212_MONOMER

116. MNXR37955_i, EC 2.7.1.-
   H(+) + ADP + glucosyl-(heptosyl)2-Kdo2-lipid A-phosphate <=> ATP + glucosyl-(heptosyl)2-Kdo2-lipid A  (intracellular)

117. MNXR63878_i, EC 2.4.1.-
   H(+) + UDP + glucosyl-(heptosyl)2-Kdo2-lipid A <=> UDP-D-glucose(2-) + (heptosyl)2-Kdo2-lipid A  (intracellular)

118. MNXR37951_i, EC 2.-.-.-
   H(+) + ADP + (heptosyl)2-Kdo2-lipid A <=> ADP-L-glycero-beta-D-manno-heptose + heptosyl-Kdo2-lipid A  (intracellular)
   Genes: MetaCyc_GJTP_362_MONOMER or MetaCyc_GJTP_2212_MONOMER

119. MNXR37953_i, EC 2.4.-.-
   2 H(+) + ADP-L-glycero-beta-D-manno-heptose + Kdo2-lipid A(6-) <=> ADP + heptosyl-Kdo2-lipid A  (intracellular)
   Genes: MetaCyc_GJTP_2212_MONOMER

120. UDPglucose:phosphopolyprenol D-glucosyltransferase, EC 2.4.1.78
   H(+) + UDP + polyprenylphosphate-glucose <=> UDP-D-glucose(2-) + polyprenyl phosphate (0)  (intracellular)
   Genes: MetaCyc_GJTP_1573_MONOMER

121. MNXR5195_i, EC 5.1.3.7
   UDP-N-acetyl-alpha-D-glucosamine(2-) <=> UDP-N-acetyl-D-galactosamine  (intracellular)
   Genes: MetaCyc_GJTP_968_MONOMER

122. MNXR62354_i, EC 2.4.1.227
   H(+) + N-acetylmuramoyl-L-alanyl-D-glutamyl-L-lysyl-D-alanine-diphosphoundecaprenyl-N-acetylglucosamine + UDP <=> N-acetylmuramoyl-L-alanyl-γ-D-glutamyl-L-lysyl- D-alanyl-diphosphoundecaprenol + UDP-N-acetyl-alpha-D-glucosamine(2-)  (intracellular)
   Genes: MetaCyc_GJTP_2076_MONOMER

123. MNXR37391_i, EC 2.7.8.13
   ditrans,octacis-undecaprenyl phosphate + UDP-N-acetylmuramoyl-L-alanyl-γ-D-glutamyl-L-lysyl-D-alanine <=> N-acetylmuramoyl-L-alanyl-γ-D-glutamyl-L-lysyl- D-alanyl-diphosphoundecaprenol + UMP(2-)  (intracellular)
   Genes: MetaCyc_GJTP_2084_MONOMER

124. MNXR36198_i, EC 2.7.8.13
   UDP-N-acetylmuramoyl-L-alanyl-gamma-D-glutamyl-L-lysyl-D-alanyl-D-alanine(3-) + ditrans,octacis-undecaprenyl phosphate <=> undecaprenyldiphosphonato-N-acetylmuramoyl-L-alanyl-D-gamma-glutamyl-L-lysyl-D-alanyl-D-alanine + UMP(2-)  (intracellular)
   Genes: MetaCyc_GJTP_2084_MONOMER

125. MNXR14429_i, EC 3.1.3.2, 3.6.1.29, 3.6.1.5
   H(+) + 2 H(+) + UMP(2-) + 2 phosphate <=> UTP (3-) + 2 H2O  (intracellular)

126. MNXR24364_i
   H2O + an oxidized flavodoxin + dUTP(3-) <=> UTP (3-) + a reduced flavodoxin  (intracellular)

127. MNXR24366_i
   H2O + dGTP(3-) + an oxidized flavodoxin <=> a reduced flavodoxin + GTP  (intracellular)

128. MNXR24365_i
   H2O + dATP + an oxidized flavodoxin <=> ATP + a reduced flavodoxin  (intracellular)

129. MNXR24363_i
   H2O + dCTP(3-) + an oxidized flavodoxin <=> a reduced flavodoxin + CTP(3-)  (intracellular)

130. RXN-13837
   7-oxoheptanoyl-[acyl-carrier-protein]: + an oxidized flavodoxin + H2O <=> a pimelyl-[acp] + a reduced flavodoxin + H(+)  (intracellular)

131. MNXR21513_i, EC 3.1.1.85
   H(+) + a pimelyl-[acp] + methanol <=> a pimelyl-[acp] methyl ester + H2O  (intracellular)

132. MNXR21512_i, EC 1.3.1.10
   H(+) + an enoylpimelyl-[acp] methyl ester + NADPH <=> a pimelyl-[acp] methyl ester + NADP(+)  (intracellular)

133. MNXR64128_i
   4α-formyl-4β-methyl-5α-cholesta-8-en-3β-ol + dioxygen + NADPH <=> 4α-carboxy-4β-methyl-5α-cholesta-8-en-3β-ol + H2O + NADP(+)  (intracellular)